Glycolysis/Gluconeogenesis in Zymomonas mobilis subsp. mobilis ZM4 = ATCC 31821
Subsystem of iZM_SDSU (nnguyen3/Zmobilis-OptKnock), a genome-scale metabolic model of Zymomonas mobilis subsp. mobilis ZM4 = ATCC 31821. It holds 19 reactions and 18 genes.

reaction | equation | compartment | EC | gene rule | PMID
Fructose-bisphosphatase | D-Fructose 1,6-bisphosphate + H2O => Phosphate + D-Fructose 6-phosphate | cytosol | 3.1.3.11 | ZMO1_ZMO0482 | -
Glucose-6-phosphate isomerase | D-Glucose 6-phosphate <=> D-Fructose 6-phosphate | cytosol | 5.3.1.9 | ZMO1_ZMO1212 | -
Enolase | D-Glycerate 2-phosphate <=> Phosphoenolpyruvate + H2O | cytosol | 4.2.1.11 | ZMO1_ZMO1608 | -
Pyruvate kinase | Phosphoenolpyruvate + H+ + ADP => ATP + Pyruvate | cytosol | 2.7.1.40 | ZMO1_ZMO0152 | -
Phosphoenolpyruvate synthase | ATP + H2O + Pyruvate => Phosphoenolpyruvate + 2 H+ + Phosphate + AMP | cytosol | 2.7.9.2 | ZMO1_ZMO1651 | -
Pyruvate dehydrogenase | NAD+ + Pyruvate + CoA => Acetyl-CoA + NADH + CO2 | cytosol | 1.2.1, 1.2.1.51, 1.2.4.1 | ZMO1_ZMO0512 and ZMO1_ZMO1605 and ZMO1_ZMO1606 and ZMO1_ZMO0510 | -
Fructose-bisphosphate aldolase | D-Fructose 1,6-bisphosphate <=> Dihydroxyacetone phosphate + Glyceraldehyde 3-phosphate | cytosol | 4.1.2.13 | ZMO1_ZMO0179 | -
Triose-phosphate isomerase | Dihydroxyacetone phosphate <=> Glyceraldehyde 3-phosphate | cytosol | 5.3.1.1 | ZMO1_ZMO0465 | -
Glyceraldehyde-3-phosphate dehydrogenase | NAD+ + Glyceraldehyde 3-phosphate + Phosphate <=> 3-Phospho-D-glyceroyl phosphate + H+ + NADH | cytosol | 1.2.1.12, 1.2.1.59 | ZMO1_ZMO0177 | -
Phosphoglycerate kinase | 3-Phospho-D-glycerate + ATP <=> 3-Phospho-D-glyceroyl phosphate + ADP | cytosol | 2.7.2.3 | ZMO1_ZMO0178 | -
Phosphoglycerate mutase | D-Glycerate 2-phosphate <=> 3-Phospho-D-glycerate | cytosol | 5.4.2.1, 5.4.2.11, 5.4.2.12 | ZMO1_ZMO1240 | -
Glucose-1-phosphatase | H2O + D-Glucose 1-phosphate => D-Glucose + Phosphate | periplasm | 3.1.3.10 | - | -
Glucose-1-phosphate adenylyltransferase | H+ + ATP + D-Glucose 1-phosphate => ADPglucose + Diphosphate | cytosol | 2.7.7.27 | ZMO1_ZMO1100 or ZMO1_ZMO1767 | -
Glycogen synthase (ADPGlc) | ADPglucose => H+ + ADP + Glycogen | cytosol | 2.4.1.21 | - | -
Glycogen phosphorylase | Phosphate + Glycogen => D-Glucose 1-phosphate | cytosol | - | - | -
Glucose-1-phosphatase | D-Glucose 1-phosphate + H2O => Phosphate + D-Glucose | cytosol | 3.1.3.10 | ZMO1_ZMO0061 | -
Hexokinase (D-glucose:ATP) | D-Glucose + ATP => H+ + ADP + D-Glucose 6-phosphate | cytosol | 2.7.1.1, 2.7.1.2 | ZMO1_ZMO0369 | -
1,4-alpha-glucan branching enzyme (glycogen -> bglycogen) | Glycogen => Branching glycogen | cytosol | 2.4.1.18 | - | -
Glycogen debranching enzyme (bglycogen -> glycogen) | Branching glycogen => Glycogen | cytosol | 2.4.1.18 | - | -

Genes: ZMO1_ZMO0482, ZMO1_ZMO1100, ZMO1_ZMO1767, ZMO1_ZMO0152, ZMO1_ZMO0061, ZMO1_ZMO1608, ZMO1_ZMO0179, ZMO1_ZMO1651, ZMO1_ZMO1212, ZMO1_ZMO0178, ZMO1_ZMO0177, ZMO1_ZMO0369, ZMO1_ZMO0512, ZMO1_ZMO1605, ZMO1_ZMO1606, ZMO1_ZMO0510, ZMO1_ZMO1240, ZMO1_ZMO0465